One subsystem of Lahtvee2016 - Automatically generated model for S. cerevisiae - osmo400_1 (BioModels MODEL1511100012), a genome-scale metabolic model of Saccharomyces cerevisiae: 92 reactions.

1. Acetate transporter
   acetate [extracellular] + H(+) [extracellular] ⇌ acetate [cytosol]

2. General amino acid permease AGP1
   L-glutamate [extracellular] ⇌ L-glutamate [cytosol]

3. General amino acid permease AGP1
   L-tyrosine [extracellular] + H(+) [extracellular] ⇌ L-tyrosine [cytosol]

4. General amino acid permease AGP1
   L-valine [extracellular] + H(+) [extracellular] ⇌ L-valine [cytosol]

5. General amino acid permease AGP1
   L-serine [extracellular] + H(+) [extracellular] ⇌ L-serine [cytosol]

6. General amino acid permease AGP1
   L-threonine [extracellular] + H(+) [extracellular] ⇌ L-threonine [cytosol]

7. General amino acid permease AGP1
   L-alanine [extracellular] + H(+) [extracellular] ⇌ L-alanine [cytosol]

8. General amino acid permease AGP1
   L-asparagine [extracellular] + H(+) [extracellular] ⇌ L-asparagine [cytosol]

9. General amino acid permease AGP1
   L-glutamine [extracellular] + H(+) [extracellular] ⇌ L-glutamine [cytosol]

10. General amino acid permease AGP1
   L-histidine [extracellular] + H(+) [extracellular] ⇌ L-histidine [cytosol]

11. General amino acid permease AGP1
   L-isoleucine [extracellular] + H(+) [extracellular] ⇌ L-isoleucine [cytosol]

12. General amino acid permease AGP1
   L-leucine [extracellular] + H(+) [extracellular] ⇌ L-leucine [cytosol]

13. General amino acid permease AGP1
   L-methionine [extracellular] + H(+) [extracellular] ⇌ L-methionine [cytosol]

14. General amino acid permease AGP1
   L-phenylalanine [extracellular] + H(+) [extracellular] ⇌ L-phenylalanine [cytosol]

15. General amino acid permease AGP3
   L-aspartate [extracellular] + H(+) [extracellular] ⇌ L-aspartate [cytosol]

16. Basic amino-acid permease
   L-arginine [extracellular] + H(+) [extracellular] ⇌ L-arginine [cytosol]

17. Leu/Val/Ile amino-acid permease
   L-cysteine [extracellular] + H(+) [extracellular] ⇌ L-cysteine [cytosol]

18. Leu/Val/Ile amino-acid permease
   L-tryptophan [extracellular] + H(+) [extracellular] ⇌ L-tryptophan [cytosol]

19. Arginine permease
   L-ornithine [extracellular] + H(+) [extracellular] ⇌ L-ornithine [cytosol]

20. Dicarboxylic amino acid permease
   glycine [extracellular] + H(+) [extracellular] ⇌ glycine [cytosol]

21. Purine-cytosine permease FCY2
   cytosine [extracellular] + H(+) [extracellular] → cytosine [cytosol]

22. Purine-cytosine permease FCY2
   adenine [extracellular] + H(+) [extracellular] → adenine [cytosol]

23. Purine-cytosine permease FCY2
   guanine [extracellular] + H(+) [extracellular] ⇌ guanine [cytosol]

24. Pantothenate transporter FEN2
   (R)-pantothenate [extracellular] + H(+) [extracellular] ⇌ (R)-pantothenate [cytosol]

25. Glycerol uptake/efflux facilitator protein
   glycerol [extracellular] ⇌ glycerol [cytosol]

26. Uridine permease
   uridine [extracellular] + H(+) [extracellular] → uridine [cytosol]

27. Uracil permease
   uracil [extracellular] + H(+) [extracellular] → uracil [cytosol]

28. Galactose transporter
   alpha-D-glucose [extracellular] → alpha-D-glucose [cytosol]

29. Galactose transporter
   D-galactose [extracellular] → D-galactose [cytosol]

30. General amino-acid permease GAP1
   L-proline [extracellular] + H(+) [extracellular] ⇌ L-proline [cytosol]

31. General amino-acid permease GAP1
   L-lysine [extracellular] + H(+) [extracellular] ⇌ L-lysine [cytosol]

32. Choline transport protein
   choline [extracellular] + H(+) [extracellular] → choline [cytosol]

33. Low-affinity glucose transporter HXT1
   D-fructose [extracellular] → D-fructose [cytosol]

34. Low-affinity glucose transporter HXT1
   alpha-D-mannose [extracellular] → alpha-D-mannose [cytosol]

35. Myo-inositol transporter 1
   myo-inositol [extracellular] + H(+) [extracellular] → myo-inositol [cytosol]

36. Carboxylic acid transporter protein homolog
   (R)-lactate [extracellular] + H(+) [extracellular] ⇌ (R)-lactate [cytosol]

37. Carboxylic acid transporter protein homolog
   pyruvate [extracellular] + H(+) [extracellular] ⇌ pyruvate [cytosol]

38. General alpha-glucoside permease
   maltose [extracellular] + H(+) [extracellular] → maltose [cytosol]

39. Maltose permease MAL31
   malate [extracellular] + H(+) [extracellular] ⇌ malate [cytosol]

40. a-ketoglutarate/malate translocator, extracellular
   malate [extracellular] + 2-oxoglutarate [cytosol] ⇌ malate [cytosol] + 2-oxoglutarate [extracellular]

41. Transport of a-ketoglutarate, extracellular
   2-oxoglutarate [extracellular] + H(+) [extracellular] ⇌ 2-oxoglutarate [cytosol]

42. Ammonium transporter MEP1
   NH3 [extracellular] ⇌ NH3 [cytosol]

43. Inorganic phosphate transporter
   phosphate [extracellular] + H(+) [extracellular] ⇌ phosphate [cytosol]

44. Plasma membrane ATPase 1, EC 3.6.3.6
   ATP [cytosol] + H2O [cytosol] → ADP [cytosol] + phosphate [cytosol] + H(+) [extracellular]

45. Proline-specific permease
   gamma-aminobutyrate [extracellular] + H(+) [extracellular] → gamma-aminobutyrate [cytosol]

46. S-adenosylmethionine permease SAM3
   S-adenosyl-L-methionine [extracellular] + H(+) [extracellular] → S-adenosyl-L-methionine [cytosol]

47. Sulfate permease 1
   sulfate [extracellular] → sulfate [cytosol]

48. Transport of melibiose, extracellular
   melibiose [extracellular] + H(+) [extracellular] → melibiose [cytosol]

49. Transport of ribose, extracellular
   D-ribose [extracellular] + H(+) [extracellular] → D-ribose [cytosol]

50. Transport of trehalose, extracellular
   alpha,alpha-trehalose [extracellular] + H(+) [extracellular] → alpha,alpha-trehalose [cytosol]

51. Transport of D-xylose, extracellular
   D-xylose [extracellular] ⇌ D-xylose [cytosol]

52. Transport of putrescine, extracellular
   putrescine [extracellular] + H(+) [extracellular] → putrescine [cytosol]

53. Transport of spermidine, extracellular
   spermidine [extracellular] + H(+) [extracellular] → spermidine [cytosol]

54. Transport of adenosine, extracellular
   adenosine [extracellular] + H(+) [extracellular] → adenosine [cytosol]

55. Transport of guanosine, extracellular
   guanosine [extracellular] + H(+) [extracellular] → guanosine [cytosol]

56. Transport of cytidine, extracellular
   cytidine [extracellular] + H(+) [extracellular] → cytidine [cytosol]

57. Transport of inosine, extracellular
   inosine [extracellular] + H(+) [extracellular] → inosine [cytosol]

58. Transport of xanthosine, extracellular
   xanthosine [extracellular] + H(+) [extracellular] → xanthosine [cytosol]

59. Transport of thymidine, extracellular
   thymidine [extracellular] + H(+) [extracellular] → thymidine [cytosol]

60. Transport of deoxyinosine, extracellular
   deoxyinosine [extracellular] + H(+) [extracellular] → deoxyinosine [cytosol]

61. Transport of deoxyguanosine, extracellular
   deoxyguanosine [extracellular] + H(+) [extracellular] → deoxyguanosine [cytosol]

62. Transport of deoxyadenosine, extracellular
   deoxyadenosine [extracellular] + H(+) [extracellular] → deoxyadenosine [cytosol]

63. Transport of deoxycytidine, extracellular
   deoxycytidine [extracellular] + H(+) [extracellular] → deoxycytidine [cytosol]

64. Transport of deoxyuridine, extracellular
   deoxyuridine [extracellular] + H(+) [extracellular] → deoxyuridine [cytosol]

65. Transport of hypoxanthine, extracellular
   hypoxanthine [extracellular] + H(+) [extracellular] ⇌ hypoxanthine [cytosol]

66. Transport of xanthine, extracellular
   xanthine [extracellular] ⇌ xanthine [cytosol]

67. Transport of formate, extracellular
   formate [extracellular] ⇌ formate [cytosol]

68. Transport of ethanol, extracellular
   ethanol [extracellular] ⇌ ethanol [cytosol]

69. Transport of succinate, extracellular
   succinate [extracellular] + H(+) [extracellular] ⇌ succinate [cytosol]

70. Transport of citrate, extracellular
   citrate [extracellular] + H(+) [extracellular] ⇌ citrate [cytosol]

71. Transport of dicarboxylates, extracellular
   fumarate [extracellular] + H(+) [extracellular] ⇌ fumarate [cytosol]

72. Transport of fatty acids, extracellular
   myristic acid [extracellular] → myristic acid [cytosol]

73. Transport of fatty acids, extracellular
   tetradecanoyl-9-ene acid [extracellular] → tetradecanoyl-9-ene acid [cytosol]

74. Transport of fatty acids, extracellular
   palmitic acid [extracellular] → palmitic acid [cytosol]

75. Transport of fatty acids, extracellular
   hexadecanoyl-9-ene acid [extracellular] → hexadecanoyl-9-ene acid [cytosol]

76. Transport of fatty acids, extracellular
   stearic acid [extracellular] → stearic acid [cytosol]

77. Transport of fatty acids, extracellular
   octadecanoyl-9-ene acid [extracellular] → oleic acid [cytosol]

78. ATP drain flux for constant maintanence requirements
   ATP + H2O → ADP + phosphate  (cytosol)

79. Transport of acetaldehyde, extracellular
   acetaldehyde [extracellular] ⇌ acetaldehyde [cytosol]

80. Transport of adenosine 3',5'-bisphosphate, extracellular
   adenosine 3',5'-bisphosphate [extracellular] ⇌ adenosine 3',5'-bisphosphate [cytosol]

81. Transport of dTTP, extracellular
   dTTP [extracellular] ⇌ dTTP [cytosol]

82. Transport of thymine, extracellular
   thymine [extracellular] ⇌ thymine [cytosol] + H(+) [extracellular]

83. Transport of D-glucosamine 6-phosphate, extracellular
   D-glucosamine 6-phosphate [extracellular] ⇌ D-glucosamine 6-phosphate [cytosol]

84. Transport of 8-amino-7-oxononanoate, extracellular
   8-amino-7-oxononanoate [extracellular] + H(+) [extracellular] ⇌ 8-amino-7-oxononanoate [cytosol]

85. Transport of 7,8-diaminononanoate, extracellular
   7,8-diaminononanoate [extracellular] + H(+) [extracellular] ⇌ 7,8-diaminononanoate [cytosol]

86. Transport of oxygen, extracellular
   O2 [extracellular] ⇌ O2 [cytosol]

87. Transport of carbon dioxide, extracellular
   CO2 [extracellular] ⇌ CO2 [cytosol]

88. Fatty acid permease
   lauric acid [extracellular] → lauric acid [cytosol]

89. H(+)/biotin symporter
   biotin [extracellular] + H(+) [extracellular] ⇌ biotin [cytosol]

90. Transport of H2O, extracellular
   H2O [extracellular] ⇌ H2O [cytosol]

91. Thiamine transporter
   thiamin [extracellular] + H(+) [extracellular] → thiamin [cytosol]

92. Transport of riboflavin, extracellular
   riboflavin [extracellular] + H(+) [extracellular] → riboflavin [cytosol]

Subsystem: Transport, extracellular